AGORA2 Streptococcus mitis SK1073: Ascorbate and aldarate metabolism
Organism: Streptococcus mitis SK1073
3 reactions and 4 genes.

reaction | equation | compartment | EC | gene rule | PMID
L-ascorbate 6-phosphate lactonase | L-ascorbate-6-phosphate + H2O -> 3-keto-L-gulonate-6-phosphate + H+ | cytosol | 3.1.1.- | HMPREF9958_RS04120 | -
galactarate dehydratase | D-Galactarate -> 5-Dehydro-4-deoxy-D-glucarate + H2O | cytosol | 4.2.1.42 | HMPREF9958_RS05375 or WP_000141491.1 | -
L-Gulono-1,4-lactone lactonohydrolase | L-gulono-1,4-lactone + H2O <-> L-gulonate + H+ | cytosol | - | WP_000163941.1 | -